One subsystem of 1953021.0 (lanl/friendlyNets), a genome-scale metabolic model of Selenomonadaceae bacterium UBA2829: 15 reactions and 13 genes.
The model file names no subsystems; reactions are grouped by the subsystem or pathway that their identifiers have in BiGG, VMH, KEGG or MetaCyc, so a group may be only a fragment of its pathway.

- ATP + L-Aspartate <-> 4-Phospho-L-aspartate + ADP in the cytosol. ATP:L-aspartate 4-phosphotransferase (EC 2.7.2.4), encoded by MCR5833147.1.
- NADPH + H+ + 4-Phospho-L-aspartate -> NADP + Phosphate + L-Aspartate4-semialdehyde in the cytosol. L-Aspartate-4-semialdehyde:NADP+ oxidoreductase (phosphorylating) (EC 1.2.1.11), encoded by MCR5834047.1.
- L-Homoserine + NAD <-> NADH + H+ + L-Aspartate4-semialdehyde in the cytosol. L-Homoserine:NAD+ oxidoreductase (EC 1.1.1.3), encoded by MCR5834152.1.
- NADP + L-Homoserine <-> NADPH + H+ + L-Aspartate4-semialdehyde in the cytosol. L-Homoserine:NADP+ oxidoreductase (EC 1.1.1.3), encoded by MCR5834152.1.
- Glycerate + ATP -> 3-Phosphoglycerate + ADP + H+ in the cytosol. ATP:(R)-glycerate 3-phosphotransferase (EC 2.7.1.31), encoded by MCR5833723.1.
- NAD + 3-Phosphoglycerate <-> 3-Phosphonooxypyruvate + NADH + H+ in the cytosol. 3-Phospho-D-glycerate:NAD+ 2-oxidoreductase (EC 1.1.1.95), encoded by MCR5833339.1 or MCR5833125.1.
- phosphoserine + 2-Oxoglutarate <-> L-Glutamate + 3-Phosphonooxypyruvate in the cytosol. 3-Phosphoserine:2-oxoglutarate aminotransferase (EC 2.6.1.52), encoded by MCR5833941.1.
- ATP + L-Homoserine -> O-Phospho-L-homoserine + ADP + H+ in the cytosol. ATP:L-homoserine O-phosphotransferase (EC 2.7.1.39), encoded by MCR5834153.1.
- H2O + O-Phospho-L-homoserine -> Phosphate + L-Threonine in the cytosol. O-phospho-L-homoserine phosphate-lyase (adding water;L-threonine-forming) (EC 4.2.3.1, 4.2.99.2), encoded by MCR5833337.1.
- L-Threonine -> 2-Oxobutyrate + NH3 in the cytosol. L-threonine ammonia-lyase (2-oxobutanoate-forming) (EC 4.3.1.19), encoded by MCR5833942.1.
- Homocysteine + BET -> L-Methionine + Dimethylglycine in the cytosol. Trimethylaminoacetate:L-homosysteine S-methyltransferase (EC 2.1.1.5), no gene assigned.
- S-Adenosyl-homocysteine + H+ + Sarcosine -> S-Adenosyl-L-methionine + Glycine in the cytosol. S-Adenosyl-L-methionine:glycine N-methyltransferase (EC 2.1.1.156, 2.1.1.162, 2.1.1.20), no gene assigned.
- 5-10-Methylenetetrahydrofolate + H2O + Glycine <-> Tetrahydrofolate + L-Serine in the cytosol. 5,10-Methylenetetrahydrofolate:glycine hydroxymethyltransferase (EC 2.1.2.1), encoded by MCR5833879.1.
- L-Serine -> NH3 + Pyruvate in the cytosol. L-serine ammonia-lyase (EC 4.2.1.13, 4.3.1.17, 4.3.1.19), encoded by MCR5833942.1.
- L-Serine + Indoleglycerol phosphate -> H2O + L-Tryptophan + Glyceraldehyde3-phosphate in the cytosol. L-serine hydro-lyase [adding 1-C-(indol-3-yl)glycerol 3-phosphate; L-tryptophan and glyceraldehyde-3-phosphate-forming] (EC 4.2.1.20), encoded by MCR5833523.1 and MCR5834263.1.

Genes: MCR5833942.1, MCR5833147.1, MCR5833723.1, MCR5833879.1, MCR5834152.1, MCR5834047.1, MCR5834153.1, MCR5833337.1, MCR5833339.1, MCR5833125.1, MCR5833523.1, MCR5834263.1, MCR5833941.1

Subsystem: Glycine, serine and threonine metabolism